One subsystem of Path2Models BMID000000140812, a genome-scale metabolic model of Tsukamurella paurometabola (strain ATCC 8368 / DSM 20162 / JCM 10117 / NBRC 16120 / NCTC 13040): 5 reactions and 3 genes.
The model assigns no subsystems; reactions are grouped by the KEGG pathway of their KEGG reaction, so a group may be only a fragment of its pathway. Arrows are two-way because the pipeline did not curate directions.

reaction | equation | compartment | EC | gene rule | PMID
R06099 | H2O + lactosyl-N-acylsphingosine <=> beta-D-glucosyl-(1<->1)-ceramide + D-galactopyranose | intracellular | 3.2.1.23 | Tpau_0998 | -
UDP-galactose:beta-D-glucosyl-(1<->1)-ceramide beta-1,4-galactosyltransferase | H(+) + UDP + lactosyl-N-acylsphingosine <=> beta-D-glucosyl-(1<->1)-ceramide + UDP-alpha-D-galactose | intracellular | 2.4.1.274, 2.4.1.275 | Tpau_0998 | -
Sulfatide sulfohydrolase | 2 H(+) + D-galactosyl-N-acylsphingosine + sulfate <=> galactosylceramide sulfate + H2O | intracellular | 3.1.6.1, 3.1.6.8 | Tpau_2981 | -
Phytoceramide amidohydrolase | H2O + N-acyl-4-hydroxysphinganine <=> fatty acid anion + 4-hydroxysphinganine | intracellular | 3.5.1.23 | MetaCyc_GI2W_2596_MONOMER | -
N-Acylsphingosine amidohydrolase | N-acylsphingosine + H2O <=> sphingosine(1+) + fatty acid anion | intracellular | 3.5.1.23 | MetaCyc_GI2W_2596_MONOMER | -

Genes: Tpau_0998, Tpau_2981, MetaCyc_GI2W_2596_MONOMER

Subsystem: Sphingolipid metabolism